Riboflavin metabolism in Moraxella catarrhalis
Subsystem of 480.269 (emmamglass/ProbioticsAndWomensHealth), a genome-scale metabolic model of Moraxella catarrhalis. It holds 10 reactions and 9 genes.
The model file names no subsystems; reactions are grouped by the subsystem or pathway that their identifiers have in BiGG, VMH, KEGG or MetaCyc, so a group may be only a fragment of its pathway.
Gene identifiers with a prefix, such as tab:CIG75_05160, appear to be sequence matches in KEGG and can belong to other species.

1. 5-amino-6-(5-phosphoribitylamino)uracil phosphatase (rxn31834_c), EC 3.1.3.-, 3.1.3.104
   5-Amino-6--5-phosphoribitylaminouracil + H2O -> Phosphate + 4--1-D-Ribitylamino-5-aminouracil  (cytosol)
   Genes: tab:CIG75_05160

2. 5-amino-6-(D-ribitylamino)uracil butanedionetransferase (rxn32021_c), EC 2.5.1.78
   4--1-D-Ribitylamino-5-aminouracil + 3-4-dihydroxy-2-butanone4-phosphate -> 2 H2O + Phosphate + H+ + 6-7-Dimethyl-8--1-D-ribityllumazine  (cytosol)
   Genes: mct:MCR_1785

3. 6,7-Dimethyl-8-(1-D-ribityl)lumazine:6,7-dimethyl-8-(1-D-ribityl) (rxn32591_c), EC 2.5.1.9
   2 6-7-Dimethyl-8--1-D-ribityllumazine + H+ -> Riboflavin + 4--1-D-Ribitylamino-5-aminouracil  (cytosol)
   Genes: mcs:DR90_83

4. ATP:riboflavin 5'-phosphotransferase (rxn32424_c), EC 2.7.1.26
   ATP + Riboflavin <-> ADP + FMN  (cytosol)
   Genes: sbr:SY1_23010 or mct:MCR_0342

5. Fmn Hydrolase (rxn38689_c), EC 3.1.3.-, 3.1.3.102, 3.1.3.2
   H2O + FMN -> Phosphate + H+ + Riboflavin  (cytosol)
   Genes: rpne:NCTC8284_03685

6. ATP:FMN adenylyltransferase (rxn33129_c), EC 2.7.7.2
   ATP + FMN -> PPi + FAD  (cytosol)
   Genes: sbr:SY1_23010 or mct:MCR_0342

7. 3,4-Dihydroxy-2-butanone 4-phosphate synthase (rxn32814_c), EC 4.1.99.12
   D-Ribulose5-phosphate -> Formate + 3-4-dihydroxy-2-butanone4-phosphate + H+  (cytosol)
   Genes: mct:MCR_1890

8. GTP 7,8-8,9-dihydrolase (diphosphate-forming) (rxn32287_c), EC 3.5.4.25
   3 H2O + GTP -> 2,5-Diamino-6-(5'-phosphoribosylamino)-4-pyrimidineone + PPi + Formate + 3 H+  (cytosol)
   Genes: mct:MCR_1890 or mcat:MC25239_01368

9. 2,5-Diamino-6-hydroxy-4-(5-phosphoribosylamino)-pyrimidine 2-aminohydrolase (rxn32932_c), EC 3.5.4.26
   H2O + H+ + 2,5-Diamino-6-(5'-phosphoribosylamino)-4-pyrimidineone -> 5-Amino-6--5-phosphoribosylaminouracil + NH3  (cytosol)
   Genes: mcs:DR90_82

10. 5-Amino-6-(5-Phosphoribitylamino)Uracil:Nadp+ 1'-Oxidoreductase (rxn33143_c), EC 1.1.1.193
   NADP + 5-Amino-6--5-phosphoribitylaminouracil <-> NADPH + H+ + 5-Amino-6--5-phosphoribosylaminouracil  (cytosol)
   Genes: mcs:DR90_82

Genes: mcs:DR90_83, tab:CIG75_05160, mct:MCR_1890, mcat:MC25239_01368, rpne:NCTC8284_03685, mct:MCR_1785, mcs:DR90_82, sbr:SY1_23010, mct:MCR_0342